Reactions with no subsystem in Megasphaera elsdenii (metagenomic species pangenome msp_0501) (part 3 of 3)
Subsystem of Gut microbiome atlas model msp_0501, a genome-scale metabolic model of Megasphaera elsdenii (metagenomic species pangenome msp_0501). It holds 464 reactions.

- ATP + 1,2-Diacyl-sn-glycerol ditetradecanoyl → ADP + 1,2-ditetradecanoyl-sn-glycerol 3-phosphate in the cytosol. diacylglycerol kinase (n-C14:0) (EC 2.7.1.107), no gene assigned.
- ATP + 1,2-Diacyl-sn-glycerol ditetradec-7-enoyl → ADP + 1,2-ditetradec-7-enoyl-sn-glycerol 3-phosphate in the cytosol. diacylglycerol kinase (n-C14:1) (EC 2.7.1.107), no gene assigned.
- ATP + 1,2-Diacyl-sn-glycerol dihexadecanoyl → ADP + 1,2-dihexadecanoyl-sn-glycerol 3-phosphate in the cytosol. diacylglycerol kinase (n-C16:0) (EC 2.7.1.107), no gene assigned.
- ATP + 1,2-Diacyl-sn-glycerol dihexadec-9-enoyl → ADP + 1,2-dihexadec-9-enoyl-sn-glycerol 3-phosphate in the cytosol. diacylglycerol kinase (n-C16:1) (EC 2.7.1.107), no gene assigned.
- ATP + 1,2-Diacyl-sn-glycerol dioctadecanoyl → ADP + 1,2-dioctadecanoyl-sn-glycerol 3-phosphate in the cytosol. diacylglycerol kinase (n-C18:0) (EC 2.7.1.107), no gene assigned.
- ATP + 1,2-Diacyl-sn-glycerol dioctadec-11-enoyl → ADP + 1,2-dioctadec-11-enoyl-sn-glycerol 3-phosphate in the cytosol. diacylglycerol kinase (n-C18:1) (EC 2.7.1.107), no gene assigned.
- NADH + H+ + trans-3-cis-5-dodecenoyl-[acyl-carrier protein] → NAD + cis-dodec-5-enoyl-[acyl-carrier protein] in the cytosol. enoyl-[acyl-carrier-protein] reductase (NADH) (n-C12:1) (EC 1.3.1.9), no gene assigned.
- NADH + H+ + trans-3-cis-7-myristoleoyl-[acyl-carrier protein] → NAD + Tetradecenoyl-ACP in the cytosol. enoyl-[acyl-carrier-protein] reductase (NADH) (n-C14:1) (EC 1.3.1.9), no gene assigned.
- NADH + H+ + trans-3-cis-9-palmitoleoyl-[acyl-carrier protein] → NAD + Hexadecenoyl-ACP in the cytosol. enoyl-[acyl-carrier-protein] reductase (NADH) (n-C16:1) (EC 1.3.1.9), no gene assigned.
- NADH + H+ + trans-octadec-2-enoyl-[acyl-carrier protein] → NAD + Octadecanoyl-ACP in the cytosol. enoyl-[acyl-carrier-protein] reductase (NADH) (n-C18:0) (EC 1.3.1.9), no gene assigned.
- NADH + H+ + trans-3-cis-11-vacceoyl-[acyl-carrier protein] → NAD + Octadecenoyl-ACP in the cytosol. enoyl-[acyl-carrier-protein] reductase (NADH) (n-C18:1) (EC 1.3.1.9), no gene assigned.
- H2O + (2E)-Octadecenoyl-CoA → (S)-3-Hydroxyoctadecanoyl-CoA in the cytosol. 3-hydroxyacyl-CoA dehydratase (3-hydroxyoctadecanoyl-CoA) (EC 4.2.1.17), no gene assigned.
- ATP + CoA + H+ + Decanoate → PPi + AMP + Decanoyl-CoA in the cytosol. fatty-acid-CoA ligase (decanoate transport via vectoral Co-A coupling) (EC 6.2.1.3), no gene assigned.
- ATP + CoA + H+ + Hexanoate → PPi + AMP + Hexanoyl-CoA in the cytosol. fatty-acid-CoA ligase (hexanoate transport via vectoral Co-A coupling) (EC 6.2.1.3), no gene assigned.
- ATP + CoA + H+ + octanoate → PPi + AMP + Octanoyl-CoA in the cytosol. fatty-acid-CoA ligase (octanoate transport via vectoral Co-A coupling) (EC 6.2.1.3), no gene assigned.
- H2O + Glycerophosphoserine → L-Serine + Glycerol-3-phosphate in the cytosol. Glycerophosphodiester phosphodiesterase (Glycerophosphoserine) (EC 3.1.4.46), no gene assigned.
- L-Lactate + Ubiquinone-8 → Pyruvate + Ubiquinol-8 in the cytosol. L-Lactate dehydrogenase (ubiquinone) (EC 1.1.2.3), no gene assigned.
- L-Lactate + Menaquinone 8 → Pyruvate + Menaquinol 8 in the cytosol. L-Lactate dehydrogenase (menaquinone) (EC 1.1.2.3), no gene assigned.
- H2O + 1-Acyl-sn-glycero-3-phosphoethanolamine dodecanoyl → H+ + Glycerophosphoethanolamine + ddca in the cytosol. Lysophospholipase L1 (2-acylglycerophosphoethanolamine, n-C12:0) (periplasm) (EC 3.1.1.5), no gene assigned.
- H2O + 1-Acyl-sn-glycero-3-phosphoethanolamine tetradecanoyl → H+ + Glycerophosphoethanolamine + Myristic acid in the cytosol. Lysophospholipase L1 (2-acylglycerophosphoethanolamine, n-C14:0) (periplasm) (EC 3.1.1.5), no gene assigned.
- H2O + 1-Acyl-sn-glycero-3-phosphoethanolamine tetradec-7-enoyl → H+ + Glycerophosphoethanolamine + tetradecenoate in the cytosol. Lysophospholipase L1 (2-acylglycerophosphoethanolamine, n-C14:1) (periplasm) (EC 3.1.1.5), no gene assigned.
- H2O + 1-Acyl-sn-glycero-3-phosphoethanolamine hexadecanoyl → H+ + Palmitate + Glycerophosphoethanolamine in the cytosol. Lysophospholipase L1 (2-acylglycerophosphoethanolamine, n-C16:0) (periplasm) (EC 3.1.1.5), no gene assigned.
- H2O + 1-Acyl-sn-glycero-3-phosphoethanolamine hexadec-9-enoyl → H+ + Glycerophosphoethanolamine + hexadecenoate in the cytosol. Lysophospholipase L1 (2-acylglycerophosphoethanolamine, n-C16:1) (periplasm) (EC 3.1.1.5), no gene assigned.
- H2O + H+ + L-2-Lysophosphatidylethanolamine → Glycerophosphoethanolamine + ocdca in the cytosol. Lysophospholipase L1 (2-acylglycerophosphoethanolamine, n-C18:0) (periplasm) (EC 3.1.1.5), no gene assigned.
- H2O + L-2-Lysophosphatidylethanolamine → H+ + Glycerophosphoethanolamine + octadecenoate in the cytosol. Lysophospholipase L1 (2-acylglycerophosphoethanolamine, n-C18:1) (periplasm) (EC 3.1.1.5), no gene assigned.
- H2O + 1-Acyl-sn-glycero-3-phosphoglycerol dodecanoyl → H+ + ddca + Glycerophosphoglycerol in the cytosol. Lysophospholipase L1 (2-acylglycerophosphoglycerol, n-C12:0) (periplasm) (EC 3.1.1.5), no gene assigned.
- H2O + Glycerophosphoglycerol → Glycerol-3-phosphate + Glycerol in the cytosol. Glycerophosphodiester phosphodiesterase (Glycerophosphoglycerol) (EC 3.1.4.46), no gene assigned.
- H2O + 1-Acyl-sn-glycero-3-phosphoglycerol tetradecanoyl → H+ + Glycerophosphoglycerol + Myristic acid in the cytosol. Lysophospholipase L1 (2-acylglycerophosphoglycerol, n-C14:0) (periplasm) (EC 3.1.1.5), no gene assigned.
- H2O + 1-Acyl-sn-glycero-3-phosphoglycerol tetradec-7-enoyl → H+ + Glycerophosphoglycerol + tetradecenoate in the cytosol. Lysophospholipase L1 (2-acylglycerophosphoglycerol, n-C14:1) (periplasm) (EC 3.1.1.5), no gene assigned.
- H2O + 1-Acyl-sn-glycero-3-phosphoglycerol hexadecanoyl → H+ + Palmitate + Glycerophosphoglycerol in the cytosol. Lysophospholipase L1 (2-acylglycerophosphoglycerol, n-C16:0) (periplasm) (EC 3.1.1.5), no gene assigned.
- H2O + 1-Acyl-sn-glycero-3-phosphoglycerol hexadec-9-enoyl → H+ + Glycerophosphoglycerol + hexadecenoate in the cytosol. Lysophospholipase L1 (2-acylglycerophosphoglycerol, n-C16:1) (periplasm) (EC 3.1.1.5), no gene assigned.
- H2O + 1-Acyl-sn-glycero-3-phosphoglycerol octadecanoyl → H+ + ocdca + Glycerophosphoglycerol in the cytosol. Lysophospholipase L1 (2-acylglycerophosphoglycerol, n-C18:0) (periplasm) (EC 3.1.1.5), no gene assigned.
- H2O + 1-Acyl-sn-glycero-3-phosphoglycerol octadec-11-enoyl → H+ + Glycerophosphoglycerol + octadecenoate in the cytosol. Lysophospholipase L1 (2-acylglycerophosphoglycerol, n-C18:1) (periplasm) (EC 3.1.1.5), no gene assigned.
- H2O + 2-dodecanoyl-sn-glycerol 3-phosphate → H+ + Glycerol-3-phosphate + ddca in the cytosol. Lysophospholipase L2 (2-acylglycerophosphotidate, n-C12:0) (EC 3.1.1.5), no gene assigned.
- H2O + 2-tetradecanoyl-sn-glycerol 3-phosphate → H+ + Glycerol-3-phosphate + Myristic acid in the cytosol. Lysophospholipase L2 (2-acylglycerophosphotidate, n-C14:0) (EC 3.1.1.5), no gene assigned.
- H2O + 2-tetradec-7-enoyl-sn-glycerol 3-phosphate → H+ + Glycerol-3-phosphate + tetradecenoate in the cytosol. Lysophospholipase L2 (2-acylglycerophosphotidate, n-C14:1) (EC 3.1.1.5), no gene assigned.
- H2O + 2-hexadecanoyl-sn-glycerol 3-phosphate → H+ + Glycerol-3-phosphate + Palmitate in the cytosol. Lysophospholipase L2 (2-acylglycerophosphotidate, n-C16:0) (EC 3.1.1.5), no gene assigned.
- H2O + 2-hexadec-9-enoyl-sn-glycerol 3-phosphate → H+ + Glycerol-3-phosphate + hexadecenoate in the cytosol. Lysophospholipase L2 (2-acylglycerophosphotidate, n-C16:1) (EC 3.1.1.5), no gene assigned.
- H2O + 2-octadecanoyl-sn-glycerol 3-phosphate → H+ + Glycerol-3-phosphate + ocdca in the cytosol. Lysophospholipase L2 (2-acylglycerophosphotidate, n-C18:0) (EC 3.1.1.5), no gene assigned.
- H2O + 2-octadec-11-enoyl-sn-glycerol 3-phosphate → H+ + Glycerol-3-phosphate + octadecenoate in the cytosol. Lysophospholipase L2 (2-acylglycerophosphotidate, n-C18:1) (EC 3.1.1.5), no gene assigned.
- H2O + 2-Acyl-sn-glycero-3-phosphoethanolamine dodecanoyl → H+ + Glycerophosphoethanolamine + ddca in the cytosol. Lysophospholipase L2 (2-acylglycerophosphoethanolamine, n-C12:0) (EC 3.1.1.5), no gene assigned.
- H2O + 2-Acyl-sn-glycero-3-phosphoethanolamine tetradecanoyl → H+ + Glycerophosphoethanolamine + Myristic acid in the cytosol. Lysophospholipase L2 (2-acylglycerophosphoethanolamine, n-C14:0) (EC 3.1.1.5), no gene assigned.
- H2O + 2-Acyl-sn-glycero-3-phosphoethanolamine tetradec-7-enoyl → H+ + Glycerophosphoethanolamine + tetradecenoate in the cytosol. Lysophospholipase L2 (2-acylglycerophosphoethanolamine, n-C14:1) (EC 3.1.1.5), no gene assigned.
- H2O + 2-Acyl-sn-glycero-3-phosphoethanolamine (n-C16:0) → H+ + Palmitate + Glycerophosphoethanolamine in the cytosol. Lysophospholipase L2 (2-acylglycerophosphoethanolamine, n-C16:0) (EC 3.1.1.5), no gene assigned.
- H2O + 2-Acyl-sn-glycero-3-phosphoethanolamine hexadec-9-enoyl → H+ + Glycerophosphoethanolamine + hexadecenoate in the cytosol. Lysophospholipase L2 (2-acylglycerophosphoethanolamine, n-C16:1) (EC 3.1.1.5), no gene assigned.
- H2O + 2-Acyl-sn-glycero-3-phosphoethanolamine (n-C18:0) → H+ + Glycerophosphoethanolamine + ocdca in the cytosol. Lysophospholipase L2 (2-acylglycerophosphoethanolamine, n-C18:0) (EC 3.1.1.5), no gene assigned.
- H2O + 2-Acyl-sn-glycero-3-phosphoethanolamine octadec-11-enoyl → H+ + Glycerophosphoethanolamine + octadecenoate in the cytosol. Lysophospholipase L2 (2-acylglycerophosphoethanolamine, n-C18:1) (EC 3.1.1.5), no gene assigned.
- H2O + 2-Acyl-sn-glycero-3-phosphoglycerol dodecanoyl → H+ + ddca + Glycerophosphoglycerol in the cytosol. Lysophospholipase L2 (2-acylglycerophosphoglycerol, n-C12:0) (EC 3.1.1.5), no gene assigned.
- H2O + 2-Acyl-sn-glycero-3-phosphoglycerol tetradecanoyl → H+ + Glycerophosphoglycerol + Myristic acid in the cytosol. Lysophospholipase L2 (2-acylglycerophosphoglycerol, n-C14:0) (EC 3.1.1.5), no gene assigned.
- H2O + 2-Acyl-sn-glycero-3-phosphoglycerol tetradec-7-enoyl → H+ + Glycerophosphoglycerol + tetradecenoate in the cytosol. Lysophospholipase L2 (2-acylglycerophosphoglycerol, n-C14:1) (EC 3.1.1.5), no gene assigned.
- H2O + 2-Acyl-sn-glycero-3-phosphoglycerol hexadecanoyl → H+ + Palmitate + Glycerophosphoglycerol in the cytosol. Lysophospholipase L2 (2-acylglycerophosphoglycerol, n-C16:0) (EC 3.1.1.5), no gene assigned.
- H2O + 2-Acyl-sn-glycero-3-phosphoglycerol hexadec-9-enoyl → H+ + Glycerophosphoglycerol + hexadecenoate in the cytosol. Lysophospholipase L2 (2-acylglycerophosphoglycerol, n-C16:1) (EC 3.1.1.5), no gene assigned.
- H2O + 2-Acyl-sn-glycero-3-phosphoglycerol octadecanoyl → H+ + ocdca + Glycerophosphoglycerol in the cytosol. Lysophospholipase L2 (2-acylglycerophosphoglycerol, n-C18:0) (EC 3.1.1.5), no gene assigned.
- H2O + 2-Acyl-sn-glycero-3-phosphoglycerol octadec-11-enoyl → H+ + Glycerophosphoglycerol + octadecenoate in the cytosol. Lysophospholipase L2 (2-acylglycerophosphoglycerol, n-C18:1) (EC 3.1.1.5), no gene assigned.
- ATP + L-Lysine + H+ + tRNA(Lys) → PPi + AMP + L-Lysine-tRNA (Lys) in the cytosol. Lysyl-tRNA synthetase (EC 6.1.1.6), no gene assigned.
- H2O + two disacharide linked murein units, pentapeptide crosslinked tetrapeptide (A2pm->D-ala) (middle of chain) ⇌ Ala-Ala + two disacharide linked murein units, tripeptide crosslinked tetrapeptide (A2pm->D-ala) (middle of chain) in the cytosol. murein L,D-carboxypeptidase (murein5px4p) (periplasm) (EC 3.4.17.13), no gene assigned.
- H2O + two linked disacharide pentapeptide murein units (uncrosslinked, middle of chain) ⇌ Ala-Ala + two linked disacharide pentapeptide and tripeptide murein units (uncrosslinked, middle of chain) in the cytosol. murein L,D-carboxypeptidase (murein5p5p) (periplasm) (EC 3.4.17.13), no gene assigned.
- H2O + two disacharide linked murein units, pentapeptide corsslinked tripeptide (A2pm->A2pm) (middle of chain) ⇌ Ala-Ala + two disacharide linked murein units, tripeptide crosslinked tripeptide (A2pm->A2pm) (middle of chain) in the cytosol. murein L,D-carboxypeptidase (murein5px3p) (periplasm) (EC 3.4.17.13), no gene assigned.
- H2O + dIMP → Phosphate + H+ + Deoxyinosine in the cytosol. 5'-nucleotidase (dIMP) (EC 3.1.3.5), no gene assigned.
- H2O + Phosphatidylglycerophosphate didodecanoyl → Phosphate + H+ + Phosphatidylglycerol didodecanoyl in the cytosol. phosphatidylglycerol phosphate phosphatase (n-C14:0) (EC 3.1.3.27), no gene assigned.
- H2O + Phosphatidylglycerophosphate ditetradecanoyl → Phosphate + H+ + Phosphatidylglycerol ditetradecanoyl in the cytosol. phosphatidylglycerol phosphate phosphatase (n-C14:0) (EC 3.1.3.27), no gene assigned.
- H2O + Phosphatidylglycerophosphate ditetradec-7-enoyl → Phosphate + H+ + Phosphatidylglycerol ditetradec-7-enoyl in the cytosol. phosphatidylglycerol phosphate phosphatase (n-C14:1) (EC 3.1.3.27), no gene assigned.
- H2O + Phosphatidylglycerophosphate dihexadecanoyl → Phosphate + H+ + Phosphatidylglycerol dihexadecanoyl in the cytosol. phosphatidylglycerol phosphate phosphatase (n-C16:0) (EC 3.1.3.27), no gene assigned.
- H2O + Phosphatidylglycerophosphate dihexadec-9-enoyl → Phosphate + H+ + Phosphatidylglycerol dihexadec-9-enoyl in the cytosol. phosphatidylglycerol phosphate phosphatase (n-C16:1) (EC 3.1.3.27), no gene assigned.
- 2 S-Adenosyl-L-methionine + Phosphatidylglycerol dihexadec-9-enoyl → 2 S-Adenosyl-homocysteine + 2 H+ + cyclopropane phosphatidylglycerol dihexadec-9,10-cyclo-anoyl in the cytosol. cyclopropane fatty acid synthase (Phosphatidylglycerol, n-C16:0) (EC 2.1.1.79), no gene assigned.
- H2O + Phosphatidylglycerophosphate dioctadecanoyl → Phosphate + H+ + Phosphatidylglycerol dioctadecanoyl in the cytosol. phosphatidylglycerol phosphate phosphatase (n-C18:0) (EC 3.1.3.27), no gene assigned.
- H2O + Phosphatidylglycerophosphate dioctadec-11-enoyl → Phosphate + H+ + Phosphatidylglycerol dioctadec-11-enoyl in the cytosol. phosphatidylglycerol phosphate phosphatase (n-C18:1) (EC 3.1.3.27), no gene assigned.
- 2 S-Adenosyl-L-methionine + Phosphatidylglycerol dioctadec-11-enoyl → 2 S-Adenosyl-homocysteine + 2 H+ + cyclopropane phosphatidylglycerol dioctadec-11,12-cyclo-anoyl in the cytosol. cyclopropane fatty acid synthase (Phosphatidylglycerol, n-C18:0) (EC 2.1.1.79), no gene assigned.
- ATP + Phosphate + H+ ⇌ ADP + PPi in the cytosol. polyphosphate kinase (EC 2.7.4.1), no gene assigned.
- H2O + UDP-N-acetylglucosamine → UMP + N-Acetyl-D-glucosamine1-phosphate in the cytosol. UDP-N-acetyl-D-glucosamine pyrophosphohydrolase (periplasm) (EC 3.6.1.45), no gene assigned.
- H2O + UDP-galactose → UMP + D-Galactose 1-phosphate in the cytosol. UDPgalactose pyrophosphohydrolase (EC 3.6.1.45), no gene assigned.
- H2O + UDPglucuronate → UMP + D-Glucuronate 1-phosphate in the cytosol. UDP-D-glucuronate pyrophosphohydrolase (periplasm) (EC 3.6.1.45), no gene assigned.
- Amylose ⇌ Glycogen in the cytosol. 1,4-alpha-glucan branching enzyme (EC 2.4.1.18), no gene assigned.
- Phosphate + H+ + Glycogen ⇌ Glucose-1-phosphate + glycogen(n-1) in the cytosol. cpd00155 phosphorylase (EC 2.4.1.1), no gene assigned.
- Phosphate + H+ + branching glycogen ⇌ Glucose-1-phosphate + glycogen(n-1)branch in the cytosol. glycogen phosphorylase (EC 2.4.1.1), no gene assigned.
- ADPglucose + glycogen(n-1) ⇌ ADP + Glycogen in the cytosol. glycogen synthase (ADPGlc) (EC 2.4.1.21), no gene assigned.
- Glycogen ⇌ branching glycogen in the cytosol. 1,4-alpha-glucan branching enzyme (glycogen -> bglycogen) (EC 2.4.1.18), no gene assigned.
- UDP-glucose + glycogen(n-1) ⇌ UDP + Glycogen in the cytosol. glycogen synthase (UDPGlc) (EC 2.4.1.11), no gene assigned.
- NADH + L-Glutamyl 5-phosphate ⇌ NAD + Phosphate + L-Glutamate5-semialdehyde in the cytosol. glutamate-5-semialdehyde dehydrogenase (EC 1.2.1.41), no gene assigned.
- ATP + CoA + H+ + hexacosanoate → PPi + AMP + Hexacosanoyl-CoA in the cytosol. fatty-acid--CoA ligase (n-C26:0), peroxisomal (EC 6.2.1.3), no gene assigned.
- ATP + CoA + H+ + tetracosanoate → PPi + AMP + Lignoceroyl-CoA in the cytosol. fatty-acid--CoA ligase (n-C24:0), peroxisomal (EC 6.2.1.3), no gene assigned.
- ATP + CoA + H+ + octadecynoate → PPi + AMP + Octadecynoyl-CoA in the cytosol. fatty-acid--CoA ligase (octadecynoate) (EC 6.2.1.3), no gene assigned.
- H2O + trans-Hexacos-2-enoyl-CoA ⇌ (S)-3-Hydroxyhexacosyl-CoA in the cytosol. 3-hydroxyacyl-CoA dehydratase (3-hydroxyhexacosyl-CoA), peroxisomal (EC 4.2.1.17), no gene assigned.
- S + Dethiobiotin → 2 H+ + BIOT in the cytosol. biotin synthase (EC 2.8.1.6), no gene assigned.
- GTP + Mevalonic acid → GDP + 5-phosphomevalonate in the cytosol. mevalonate kinase (gtp) (EC 2.7.1.36), no gene assigned.
- 2,3-Dihydroxy-3-methylvalerate → H2O + (R)-2-Oxo-3-methylpentanoate in the cytosol. dihydroxy-acid dehydratase (2,3-dihydroxy-3-methylpentanoate) (EC 4.2.1.9), no gene assigned.
- 2 H2O + Arabinan ⇌ 3 L-Arabinose in the cytosol. alpha-N-arabinofuranosidase (EC 3.2.1.55), no gene assigned.
- H2O + Phytate → Phosphate + H+ + Inositol 1,3,4,5,6-pentakisphosphate in the cytosol. 3-phytase (EC 3.1.3.8), no gene assigned.
- H2O + Salicin-6P → D-glucose-6-phosphate + Saligenin in the cytosol. Salicin 6-phosphate glucohydrolase (EC 3.2.1.86), no gene assigned.
- H2O + 1,4-beta-D-Xylan ⇌ Xylose in the cytosol. xylan 1,4-beta-xylosidase (EC 3.2.1.37), no gene assigned.
- ATP + CoA + Fatty acid (Iso-C16:1) → PPi + AMP + Iso-C16:1 CoA in the cytosol. fatty-acid--CoA ligase (Iso-C16:1) (EC 6.2.1.3), no gene assigned.
- ATP + CoA + Fatty acid (Anteiso-C17:1) → PPi + AMP + Anteiso-C17:1 CoA in the cytosol. fatty-acid--CoA ligase (anteiso-C17:1) (EC 6.2.1.3), no gene assigned.
- ATP + CoA + Fatty acid (Iso-C17:1) → PPi + AMP + Iso-C17:1 CoA in the cytosol. fatty-acid--CoA ligase (Iso-C17:1) (EC 6.2.1.3), no gene assigned.
- NAD + GTP → NADP + GDP in the cytosol. NAD kinase (GTP) (EC 2.7.1.23), no gene assigned.
- NAD + dGTP → NADP + dGDP in the cytosol. NAD kinase (dGTP) (EC 2.7.1.23), no gene assigned.
- NAD + TTP → NADP + dTDP in the cytosol. NAD kinase (dTTP) (EC 2.7.1.23), no gene assigned.
- 3 H2O + 2,3-diketo5-methylthio-1-phosphopentane → Phosphate + Formate + 7 H+ + 4-methylthio 2-oxobutyrate in the cytosol. 2,3-diketo-5-methylthio-1-phosphopentane degradation reaction, no gene assigned.
- H2O + ATP + Cbl ⇌ Phosphate + PPi + Calomide in the cytosol. cob(I)alamin adenosyltransferase (EC 2.5.1.17), no gene assigned.
- H2O + Phosphatidylglycerophosphate → Phosphate + H+ + Phospatidylglycerol (Ecoli) in the cytosol. Phosphatidylglycerol phosphate phosphatase (Ecoli) (EC 3.1.3.27), no gene assigned.
- 45 CDPglycerol + N-Acetyl-beta-D-mannosaminyl-1,4-N-acetyl-D- glucosaminyldiphosphoundecaprenol → 45 CMP + Prenol-45n teichoic acid in the cytosol. CDP-glycerol:poly(glycerophosphate) glycerophosphotransferase (EC 2.7.8.12), no gene assigned.
- CO2 + Diisoheptadecanoylphosphatidylethanolamine → 2 H+ + Diisoheptadecanoylphosphatidylserine in the cytosol. isoheptadecanoyl-phosphatidylserine decarboxylase (EC 4.1.1.65), no gene assigned.
- CO2 + Dianteisoheptadecanoylphosphatidylethanolamine → 2 H+ + Dianteisoheptadecanoylphosphatidylserine in the cytosol. anteisoheptadecanoyl-phosphatidylserine decarboxylase (EC 4.1.1.65), no gene assigned.
- CO2 + Diisotetradecanoylphosphatidylethanolamine → 2 H+ + Diisotetradecanoylphosphatidylserine in the cytosol. isotetradecanoyl-phosphatidylserine decarboxylase (EC 4.1.1.65), no gene assigned.
- CO2 + Diisopentadecanoylphosphatidylethanolamine → 2 H+ + Diisopentadecanoylphosphatidylserine in the cytosol. isopentadecanoyl-phosphatidylserine decarboxylase (EC 4.1.1.65), no gene assigned.
- CO2 + Dianteisopentadecanoylphosphatidylethanolamine → 2 H+ + Dianteisopentadecanoylphosphatidylserine in the cytosol. anteisopentadecanoyl-phosphatidylserine decarboxylase (EC 4.1.1.65), no gene assigned.
- CO2 + Diisohexadecanoylphosphatidylethanolamine → 2 H+ + Diisohexadecanoylphosphatidylserine in the cytosol. isohexadecanoyl-phosphatidylserine decarboxylase (EC 4.1.1.65), no gene assigned.
- ATP + 1,2-Diisoheptadecanoyl-sn-glycerol → ADP + 1,2-diisoheptadecanoyl-sn-glycerol 3-phosphate in the cytosol. isoheptadecanoyl-Diacylglycerol kinase (EC 2.7.1.107), no gene assigned.
- ATP + 1,2-Dianteisoheptadecanoyl-sn-glycerol → ADP + 1,2-dianteisoheptadecanoyl-sn-glycerol 3-phosphate in the cytosol. anteisoheptadecanoyl-Diacylglycerol kinase (EC 2.7.1.107), no gene assigned.
- ATP + 1,2-Diisotetradecanoyl-sn-glycerol → ADP + 1,2-diisotetradecanoyl-sn-glycerol 3-phosphate in the cytosol. isotetradecanoyl-Diacylglycerol kinase (EC 2.7.1.107), no gene assigned.
- ATP + 1,2-Diisopentadecanoyl-sn-glycerol → ADP + 1,2-diisopentadecanoyl-sn-glycerol 3-phosphate in the cytosol. isopentadecanoyl-Diacylglycerol kinase (EC 2.7.1.107), no gene assigned.
- ATP + 1,2-Dianteisopentadecanoyl-sn-glycerol → ADP + 1,2-dianteisopentadecanoyl-sn-glycerol 3-phosphate in the cytosol. anteisopentadecanoyl-Diacylglycerol kinase (EC 2.7.1.107), no gene assigned.
- ATP + 1,2-Diisohexadecanoyl-sn-glycerol → ADP + 1,2-diisohexadecanoyl-sn-glycerol 3-phosphate in the cytosol. isohexadecanoyl-Diacylglycerol kinase (EC 2.7.1.107), no gene assigned.
- H2O + Diisoheptadecanoylphosphatidylglycerophosphate → Phosphate + H+ + Diisoheptadecanoylphosphatidylglycerol in the cytosol. isoheptadecanoyl-Phosphatidylglycerophosphate phosphohydrolase (EC 3.1.3.27), no gene assigned.
- H2O + Dianteisoheptadecanoylphosphatidylglycerophosphate → Phosphate + H+ + Dianteisoheptadecanoylphosphatidylglycerol in the cytosol. anteisoheptadecanoyl-Phosphatidylglycerophosphate phosphohydrolase (EC 3.1.3.27), no gene assigned.
- H2O + Diisotetradecanoylphosphatidylglycerophosphate → Phosphate + H+ + Diisotetradecanoylphosphatidylglycerol in the cytosol. isotetradecanoyl-Phosphatidylglycerophosphate phosphohydrolase (EC 3.1.3.27), no gene assigned.
- H2O + Diisopentadecanoylphosphatidylglycerophosphate → Phosphate + H+ + Diisopentadecanoylphosphatidylglycerol in the cytosol. isopentadecanoyl-Phosphatidylglycerophosphate phosphohydrolase (EC 3.1.3.27), no gene assigned.
- H2O + Dianteisopentadecanoylphosphatidylglycerophosphate → Phosphate + H+ + Dianteisopentadecanoylphosphatidylglycerol in the cytosol. anteisopentadecanoyl-Phosphatidylglycerophosphate phosphohydrolase (EC 3.1.3.27), no gene assigned.
- H2O + Diisohexadecanoylphosphatidylglycerophosphate → Phosphate + H+ + Diisohexadecanoylphosphatidylglycerol in the cytosol. isohexadecanoyl-Phosphatidylglycerophosphate phosphohydrolase (EC 3.1.3.27), no gene assigned.
- 24 CDPglycerol + Diglucosyl-1,2 dipalmitoylglycerol → 24 CMP + Palmitoyllipoteichoic acid (n=24), linked, unsubstituted in the cytosol. palmitoyl-lipoteichoic acid synthesis (n=24), linked, unsubstituted (EC 2.7.8.12), no gene assigned.
- 24 CDPglycerol + Diglucosyl-1,2 dimyristoylglycerol → 24 CMP + Myristoyllipoteichoic acid (n=24), linked, unsubstituted in the cytosol. myristoyl-lipoteichoic acid synthesis (n=24), linked, unsubstituted (EC 2.7.8.12), no gene assigned.
- 24 CDPglycerol + Diglucosyl-1,2 distearoylglycerol → 24 CMP + Stearoyllipoteichoic acid (n=24), linked, unsubstituted in the cytosol. stearoyl-lipoteichoic acid synthesis (n=24), linked, unsubstituted (EC 2.7.8.12), no gene assigned.
- 24 CDPglycerol + Diglucosyl-1,2 diisoheptadecanoylglycerol → 24 CMP + Isoheptadecanoyllipoteichoic acid (n=24), linked, unsubstituted in the cytosol. isoheptadecanoyl-lipoteichoic acid synthesis (n=24), linked, unsubstituted (EC 2.7.8.12), no gene assigned.
- 24 CDPglycerol + Diglucosyl-1,2 dianteisoheptadecanoylglycerol → 24 CMP + Anteisoheptadecanoyllipoteichoic acid (n=24), linked, unsubstituted in the cytosol. anteisoheptadecanoyl-lipoteichoic acid synthesis (n=24), linked, unsubstituted (EC 2.7.8.12), no gene assigned.
- 24 CDPglycerol + Diglucosyl-1,2 diisotetradecanoylglycerol → 24 CMP + Isotetradecanoyllipoteichoic acid (n=24), linked, unsubstituted in the cytosol. isotetradecanoyl-lipoteichoic acid synthesis (n=24), linked, unsubstituted (EC 2.7.8.12), no gene assigned.
- 24 CDPglycerol + Diglucosyl-1,2 diisopentadecanoylglycerol → 24 CMP + Isopentadecanoyllipoteichoic acid (n=24), linked, unsubstituted in the cytosol. isopentadecanoyl-lipoteichoic acid synthesis (n=24), linked, unsubstituted (EC 2.7.8.12), no gene assigned.
- 24 CDPglycerol + Diglucosyl-1,2 dianteisopentadecanoylglycerol → 24 CMP + Anteisopentadecanoyllipoteichoic acid (n=24), linked, unsubstituted in the cytosol. anteisopentadecanoyl-lipoteichoic acid synthesis (n=24), linked, unsubstituted (EC 2.7.8.12), no gene assigned.
- 24 CDPglycerol + Diglucosyl-1,2 diisohexadecanoylglycerol → 24 CMP + Isohexadecanoyllipoteichoic acid (n=24), linked, unsubstituted in the cytosol. isohexadecanoyl-lipoteichoic acid synthesis (n=24), linked, unsubstituted (EC 2.7.8.12), no gene assigned.
- ATP + CoA + H+ + fa1 → PPi + AMP + Iso-C14:0 CoA in the cytosol. fatty-acid--CoA ligase (Iso-C14:0) (EC 6.2.1.3), no gene assigned.
- ATP + CoA + H+ + fa4 → PPi + AMP + Anteiso-C15:0 CoA in the cytosol. fatty-acid--CoA ligase (anteiso-C15:0) (EC 6.2.1.3), no gene assigned.
- ATP + CoA + H+ + fa3 → PPi + AMP + Iso-C15:0 CoA in the cytosol. fatty-acid--CoA ligase (Iso-C15:0) (EC 6.2.1.3), no gene assigned.
- ATP + CoA + H+ + fa6 → PPi + AMP + Iso-C16:0 CoA in the cytosol. fatty-acid--CoA ligase (Iso-C16:0) (EC 6.2.1.3), no gene assigned.
- ATP + CoA + H+ + fa12 → PPi + AMP + Anteiso-C17:0 CoA in the cytosol. fatty-acid--CoA ligase (anteiso-C17:0) (EC 6.2.1.3), no gene assigned.
- ATP + CoA + H+ + fa11 → PPi + AMP + Iso-C17:0 CoA in the cytosol. fatty-acid--CoA ligase (Iso-C17:0) (EC 6.2.1.3), no gene assigned.
- 5-Dehydroquinate → H2O + 5-Dehydroshikimate in the cytosol. 3-dehydroquinate dehydratase, no gene assigned.
- NADPH + H+ + 5-Dehydroshikimate → NADP + Shikimate in the cytosol. Shikimate:NADP+ 5-oxidoreductase (EC 1.1.1.25), no gene assigned.
- S-Adenosyl-L-methionine + tRNA guanine → S-Adenosyl-homocysteine + H+ + tRNA containing N1-methylguanine in the cytosol. S-Adenosyl-L-methionine:tRNA (guanine-N1-)-methyltransferase (EC 2.1.1.31), no gene assigned.
- S-Adenosyl-L-methionine + tRNA guanine → S-Adenosyl-homocysteine + tRNA containing N7-methylguanine in the cytosol. S-Adenosyl-L-methionine:tRNA (guanine-N7-)-methyltransferase (EC 2.1.1.33), no gene assigned.
- Fe2+ + Protoporphyrin ⇌ Heme + 2 H+ in the cytosol. ferrochelatase, no gene assigned.
- PPi + AICAR ⇌ PRPP + C04051 in the cytosol. adenine phosphoribosyltransferase (EC 2.4.2.7), no gene assigned.
- H2O + Crotonyl-CoA ⇌ 3-Hydroxybutyryl-CoA in the cytosol. 3-Hydroxybutyryl-CoA-hydratase, no gene assigned.
- NAD + 3-Hydroxybutyryl-CoA ⇌ NADH + H+ + Acetoacetyl-CoA in the cytosol. 3-Hydroxybutyryl-CoA-reductase, no gene assigned.
- L-Lactate + Menaquinone 7 → Pyruvate + mql7 in the cytosol. L-Lactate dehydrogenase (menaquinone-7) (EC 1.1.2.3), no gene assigned.
- L-Lactate + methylmenaquinone 7 → Pyruvate + methymenaquinol 7 in the cytosol. L-Lactate dehydrogenase (methylmenaquinone-7) (EC 1.1.2.3), no gene assigned.
- L-Proline + Ubiquinone-8 → H+ + 1-Pyrroline-5-carboxylate + Ubiquinol-8 in the cytosol. proline oxidase (EC 1.5.1.2), no gene assigned.
- 2 Undecaprenyl-diphospho-N-acetylmuramoyl--N-acetylglucosamine-L-ala-D-glu-meso-2-6-diaminopimeloyl-D-ala-D-ala → 2 H+ + 2 Bactoprenyl diphosphate + two linked disacharide pentapeptide murein units (uncrosslinked, middle of chain) in the cytosol. Peptidoglycan subunit synthesis, no gene assigned.
- ATP + tRNA uridine + C15812 ⇌ PPi + AMP + C15811 + tRNA containing s2U in the cytosol. [enzyme]-S-sulfanylcysteine:tRNA-uridine sulfurtransferase(ATP-hydrolysing) (EC 2.8.1.4), no gene assigned.
- O2 + L-Dopa → 4,5-seco-Dopa in the cytosol. 3,4-dihydroxy-L-phenylalanine:oxygen 4,5-oxidoreductase(decyclizing) (EC 1.13.11.-), no gene assigned.
- 4 NADPH + 2 H+ + Selenite → 3 H2O + 4 NADP + Selenide in the cytosol. Hydrogen selenide:NADP+ oxidoreductase (EC 1.8.1.2), no gene assigned.
- AMP + Cytochrome c3+ + Selenite → 2 H+ + Cytochrome c2+ + Adenylylselenate in the cytosol. AMP,sulfite:(acceptor) oxidoreductase (EC 1.8.99.2), no gene assigned.
- 2 Cytochrome c2+ + Adenylylselenate → AMP + 2 Cytochrome c3+ + Selenite in the cytosol. AMP,sulfite:(acceptor) oxidoreductase (EC 1.8.99.2), no gene assigned.
- 3 NADP + 9 H+ + Selenite → 3 H2O + 3 NADPH + Selenide in the cytosol. Hydrogen selenide:NADP+ oxidoreductase (EC 1.8.1.2), no gene assigned.
- ATP + Adenylylselenate ⇌ ADP + H+ + 3'-Phosphoadenylylselenate in the cytosol. ATP:adenylylsulfate 3'-phosphotransferase (EC 2.7.1.25), no gene assigned.